Exchange and demand reactions in an organism or community that the file does not name
Subsystem of lane122s000531_bin.1.o (franciscozorrilla/soil_auxo), a genome-scale metabolic model of an organism or community that the file does not name. It holds 201 reactions.

Boundary reactions, cytosol, leaves the system: 2-Octaprenyl-6-hydroxyphenol; Molybdate; Siroheme.

Boundary reactions, extracellular space, both ways: (R)-Propane-1,2-diol; 2',3'-Cyclic AMP; 2',3'-Cyclic CMP; 2',3'-Cyclic GMP; 2',3'-Cyclic UMP; 2,5-diketo-D-gluconate; 2-Dehydro-D-gluconate; 2-Oxobutanoate; 2-Phosphoglycolate; 3 AMP; 3 CMP; 3-Methylbutanoic acid; 3 UMP; 4-Hydroxybenzaldehyde; 4-Hydroxybenzoate; 4-Hydroxyphenylacetate; Trans 4 Hydroxy L proline; 5'-deoxyribose; L-alanine-D-glutamate-meso-2,6-diaminoheptanedioate-D-alanine; L-Cysteate; 3 Hydroxypentanoic acid; D-Arabitol; Acetate; Acetaldehyde; N-Acetyl-D-glucosamine; N-Acetyl-L-glutamate; R Acetoin; Adenine; Adenosine; 2-Oxoglutarate; D-Alanine; L-Alanine; Alginate 4 units of acetylated D mannuronate and one unit ofL guluronate; N-Acetyl-D-glucosamine(anhydrous)N-Acetylmuramic acid; L-Arabinose; Arbutin 6-phosphate; Arbutin; L-Arginine; D Asparagine; Arsenite; Arsenate; L-Aspartate; Biotin; Butyrate (n-C4:0); Butanesulfonate; Benzoate; Calcium; Cellobiose; Cys Gly; Methanethiol; Choline; Choline sulfate; N,N'-diacetylchitobiose; Chloride; CO2; Carbon monoxide; Coenzyme A; Co2+; L-Carnitine; Crotonobetaine; Copper; Cu+; Hydrogen cyanide; L-Cysteine; Cytidine; Decanoate (n-C10:0); Dodecanoate (n-C12:0); Dextrin; Diacetyl; Deoxyribose; 1-deoxy-D-xylulose; Enterochelin; Ethanolamine; Ethanesulfonate; Ethanol; Fe2+; Iron (Fe3+); Fe(III)dicitrate; Ferrypyoverdine P putida KT2440 specific; Fe-enterobactin; Folate; Formate; N-Formimidoyl-L-glutamate; D-Fructose; Sn-Glycero-3-phosphocholine; Sn-Glycero-3-phospho-1-inositol; Glycerophosphoserine; Beta D-Galactose; D-Galactonate; L-Galactonate; D Galactarate; Galactomannan(n=4 repeat units mannose, alpha-1,4 man); Galactomannan(n=6 repeat units mannose, alpha-1,4 man); D-Galacturonate; D-Glucosamine; D-Glucose; Glucomannan (n=4 repeat units, glc beta-1,4 man); Glucomannan (n=6 repeat units, glc beta-1,4 man); D-Glucuronate; L-Glutamine; Glycine betaine; Glycerol 2-phosphate; Glycerol 3-phosphate; Glycerol; Glycylphenylalanine; Guanine; Hydrogen; H2O; Hydrogen sulfide; H+; Hexadecanoate (n-C16:0); Hexadecenoate (n-C16:1); Hexanesulfonate; L-Histidine; L-Homoserine; Hexanoate (n-C6:0); Hypoxanthine; Isobutyrate; L-Isoleucine; Indole; Myo-Inositol; Isethionic acid; Potassium; Lactose; L-Leucine; L-Lysine; Maltose; Maltohexaose; D-Mannose; Mannobiose (beta-1,4); Mannotriose (beta-1,4); Mannotetraose; Methanol; D-Methionine; L-Methionine; L methionine R oxide; L Methionine S oxide; Magnesium; Manganese; D-Mannitol 1-phosphate; D-Mannitol; Molybdate; Methanesulfonate; Ammonium; Nitrite; Nitrate; Nitric oxide; O2; Octadecanoate (n-C18:0); Octadecenoate (n-C18:1).

Boundary reactions, extracellular space, both ways: Octanoate (n-C8:0); Ornithine; Oxalate; Phenylacetic acid; Protoheme; Phosphate; Propionate (n-C3:0); 1-Propanol; L-Proline; L-Prolinylglycine; Pentanoate; Putrescine; Pyridoxal; Pyridoxine; Pyoverdine P putida specific; Pyruvate; Ribitol; D-Ribose; Riboflavin C17H20N4O6; L-Rhamnose; Salmochelin-S4; Salmochelin-S4-Fe-III; D-Sorbitol; Selenate; Shikimate; Selenite; Sulfite; Sulfate; Spermidine; Sucrose; Sulfoacetate; Taurine; Thiocyanate; Thiamin; L-Threonine; Thymine; Toluene; Trehalose; L-Tryptophan; Thiosulfate; Tetradecanoate (n-C14:0); Tetradecenoate (n-C14:1); L-Tyrosine; Uridine; L-Valine; Xanthine; D-Xylose; Zinc.